AGORA2 Bradyrhizobium yuanmingense CCBAU 35157: Terpenoid backbone biosynthesis
Organism: Bradyrhizobium yuanmingense CCBAU 35157
17 reactions and 10 genes.

1. 1-deoxy-D-xylulose 5-phosphate synthase, EC 4.1.3.37
   Glyceraldehyde 3-phosphate + H+ + Pyruvate → CO2 + 1-deoxy-D-xylulose 5-phosphate  (cytosol)
   Genes: IC46_RS12360

2. 1-deoxy-D-xylulose reductoisomerase, reversible, EC 1.1.1.267
   1-deoxy-D-xylulose 5-phosphate + H+ + NADPH ⇌ 2-C-methyl-D-erythritol 4-phosphate + NADP+  (cytosol)
   Genes: IC46_RS23380

3. 2-C-methyl-D-erythritol 4-phosphate cytidylyltransferase, EC 2.7.7.60
   2-C-methyl-D-erythritol 4-phosphate + CTP + H+ → 4-(cytidine 5-diphospho)-2-C-methyl-D-erythritol + Diphosphate  (cytosol)
   Genes: IC46_RS04795

4. 4-(cytidine 5-diphospho)-2-C-methyl-D-erythritol kinase, EC 2.7.1.148
   4-(cytidine 5-diphospho)-2-C-methyl-D-erythritol + ATP → 2-phospho-4-(cytidine 5-diphospho)-2-C-methyl-D-erythritol + ADP + H+  (cytosol)
   Genes: IC46_RS16320

5. 2-C-methyl-D-erythritol 2,4-cyclodiphosphate synthase, EC 4.6.1.12
   2-phospho-4-(cytidine 5-diphospho)-2-C-methyl-D-erythritol → 2-C-methyl-D-erythritol 2,4-cyclodiphosphate + CMP  (cytosol)
   Genes: IC46_RS04795

6. 2C-methyl-D-erythritol 2,4 cyclodiphosphate dehydratase, EC 1.17.7.1
   2-C-methyl-D-erythritol 2,4-cyclodiphosphate + NADH → 1-hydroxy-2-methyl-2-(E)-butenyl 4-diphosphate + H2O + NAD+  (cytosol)
   Genes: IC46_RS09360

7. 1-hydroxy-2-methyl-2-(E)-butenyl 4-diphosphate reductase (dmpp), EC 1.17.1.2
   1-hydroxy-2-methyl-2-(E)-butenyl 4-diphosphate + H+ + NADH → Dimethylallyl diphosphate + H2O + NAD+  (cytosol)
   Genes: IC46_RS15685 or IC46_RS01825

8. 4-hydroxy-3-methylbut-2-enyl diphosphate reductase (NADP), reversible, EC 1.17.1.2
   1-hydroxy-2-methyl-2-(E)-butenyl 4-diphosphate + H+ + NADPH ⇌ Dimethylallyl diphosphate + H2O + NADP+  (cytosol)
   Genes: IC46_RS01825 or IC46_RS15685

9. 1-hydroxy-2-methyl-2-(E)-butenyl 4-diphosphate reductase (ipdp), EC 1.17.1.2
   1-hydroxy-2-methyl-2-(E)-butenyl 4-diphosphate + H+ + NADH → H2O + Isopentenyl diphosphate + NAD+  (cytosol)
   Genes: IC46_RS01825 or IC46_RS15685

10. all-trans-Heptaprenyltransferase, EC 2.5.1.90
   all-trans-Heptaprenyl diphosphate + Isopentenyl diphosphate → all-trans-Octaprenyl diphosphate + Diphosphate  (cytosol)

11. trans-hexaprenyltranstransferase, EC 2.5.1.30
   all-trans-Hexaprenyl diphosphate + Isopentenyl diphosphate → all-trans-Heptaprenyl diphosphate + Diphosphate  (cytosol)

12. Hexaprenyl-pyrophosphate-synthase, EC 2.5.1.83
   Farnesyl diphosphate + 3 Isopentenyl diphosphate → all-trans-Hexaprenyl diphosphate + 3 Diphosphate  (cytosol)

13. isopentenyl-diphosphateNAD(P)+ oxidoreductase, EC 1.17.1.2
   1-hydroxy-2-methyl-2-(E)-butenyl 4-diphosphate + H+ + NADPH → H2O + Isopentenyl diphosphate + NADP+  (cytosol)
   Genes: IC46_RS15685 or IC46_RS01825

14. geranylgeranyltransferase, EC 2.5.1.32
   2 2-trans,6-trans,10-trans-geranylgeranyl diphosphate(3-) ⇌ Prephytoene diphosphate + Diphosphate  (cytosol)
   Genes: IC46_RS28385 or IC46_RS15710

15. geranylgeranyltransferase, EC 2.5.1.32
   Prephytoene diphosphate ⇌ Phytoene + Diphosphate  (cytosol)
   Genes: IC46_RS15710 or IC46_RS28385

16. geranylgeranyltransferase, EC 2.5.1.32
   Prephytoene diphosphate ⇌ 15-cis-Phytoene + Diphosphate  (cytosol)
   Genes: IC46_RS28385 or IC46_RS15710

17. solanesyl-diphosphate:4-hydroxybenzoate nonaprenyltransferase
   4-hydroxybenzoate + all-trans-Nonaprenyl diphosphate; solanesyl diphosphate ⇌ Nonaprenyl-4-hydroxybenzoate + Diphosphate  (cytosol)
   Genes: IC46_RS32375

Genes: IC46_RS16320, IC46_RS15685, IC46_RS01825, IC46_RS23380, IC46_RS12360, IC46_RS28385, IC46_RS15710, IC46_RS09360, IC46_RS04795, IC46_RS32375